A KEGG organism pathway
Organism: Rhodoferax sp. BAB1 (Prokaryotes > Bacteria > Betaproteobacteria > Rhodoferax)
Projected from a reference pathway through KEGG orthologs, so not all of it need apply to this organism.
Only part of this genome's gene assignments is listed here.

[Reactions]
Enzyme N6-(dihydrolipoyl)lysine => Enzyme N6-(lipoyl)lysine. Enzyme N6-(dihydrolipoyl)lysine + NAD+ <=> Enzyme N6-(lipoyl)lysine + NADH + H+ (R07618, EC 1.8.1.4). Catalysed by dihydrolipoyl dehydrogenase: lpdA (HTY51_06780), lpdA (HTY51_08695).
3-Methylbutanoyl-CoA => 3-Methylcrotonyl-CoA. 3-Methylbutanoyl-CoA + FAD <=> 3-Methylcrotonyl-CoA + FADH2 (R04095, EC 1.3.8.7). Catalysed by acyl-CoA dehydrogenase: HTY51_09520.
(R)-Methylmalonyl-CoA <=> Succinyl-CoA (R00833, EC 5.4.99.2). Catalysed by methylmalonyl-CoA mutase: scpA (HTY51_06525).
(S)-2-Methylbutanoyl-CoA => 2-Methylbut-2-enoyl-CoA. (S)-2-Methylbutanoyl-CoA + Acceptor <=> 2-Methylbut-2-enoyl-CoA + Reduced acceptor (R03172, EC 1.3.8.7). Catalysed by acyl-CoA dehydrogenase: HTY51_09520.
2-Methylbut-2-enoyl-CoA => (2S,3S)-3-Hydroxy-2-methylbutanoyl-CoA. (2S,3S)-3-Hydroxy-2-methylbutanoyl-CoA <=> 2-Methylbut-2-enoyl-CoA + H2O (R04204, EC 4.2.1.17). Catalysed by enoyl-CoA hydratase: HTY51_13800.
2-Methylacetoacetyl-CoA => Propanoyl-CoA + Acetyl-CoA. Propanoyl-CoA + Acetyl-CoA <=> CoA + 2-Methylacetoacetyl-CoA (R00927, EC 2.3.1.16). Catalysed by acetyl-CoA acyltransferase: HTY51_14265.
Acetyl-CoA <=> Acetoacetyl-CoA. 2 Acetyl-CoA <=> CoA + Acetoacetyl-CoA (R00238, EC 2.3.1.16, 2.3.1.9). Catalysed by acetyl-CoA C-acetyltransferase: HTY51_00210, HTY51_06895, HTY51_07410; acetyl-CoA acyltransferase: HTY51_14265.
2-Methylpropanoyl-CoA => 2-Methylprop-2-enoyl-CoA. 2-Methylpropanoyl-CoA + Acceptor <=> 2-Methylprop-2-enoyl-CoA + Reduced acceptor (R02661, EC 1.3.8.7). Catalysed by acyl-CoA dehydrogenase: HTY51_09520.
2-Methylprop-2-enoyl-CoA => (S)-3-Hydroxyisobutyryl-CoA. 2-Methylprop-2-enoyl-CoA + H2O <=> (S)-3-Hydroxyisobutyryl-CoA (R04224, EC 4.2.1.17). Catalysed by enoyl-CoA hydratase: HTY51_13800.
3-Methylcrotonyl-CoA <=> 3-Hydroxyisovaleryl-CoA. 3-Hydroxyisovaleryl-CoA <=> 3-Methylcrotonyl-CoA + H2O (R04137, EC 4.2.1.17). Catalysed by enoyl-CoA hydratase: HTY51_13800.
Acetoacetate => Acetoacetyl-CoA. ATP + Acetoacetate + CoA <=> AMP + Diphosphate + Acetoacetyl-CoA (R01357, EC 6.2.1.16). Catalysed by acetoacetyl-CoA synthetase: HTY51_16140.
L-3-Aminoisobutanoate <=> (S)-Methylmalonate semialdehyde. L-3-Aminoisobutanoate + 2-Oxoglutarate <=> (S)-Methylmalonate semialdehyde + L-Glutamate (R04188, EC 2.6.1.22). Catalysed by 4-aminobutyrate aminotransferase / (S)-3-amino-2-methylpropionate transaminase / 5-aminovalerate transaminase: gabT (HTY51_05275).

The pathway described above: Valine, leucine and isoleucine degradation - Rhodoferax sp. BAB1
KEGG pathway rhob00280
Class: Metabolism > Amino acid metabolism
